iJL197 (jclachance/iJL208), a genome-scale metabolic model of an organism or community that the file does not name: subsystems with one or two reactions

- ATP + H2O => ADP + H+ + Phosphate in the cytosol. ATP maintenance requirement (EC 3.6.1.15, 3.6.1.3, 3.6.1.5), no gene assigned.
Subsystem: Biomass and maintenance functions

- ADP [cytosol] + 4 H+ [extracellular space] + Phosphate [cytosol] <=> ATP [cytosol] + H2O [cytosol] + 3 H+ [cytosol]. ATP synthase (four protons for one ATP) (EC 3.6.3.14), encoded by atpA and atpG and Mfl115 and Mfl116 and atpF and atpE and atpB and atpH.
Subsystem: Energy Metabolism

- L-Cysteine <=> L-Alanine + Sulfur in the cytosol. Cysteine desulfurase, encoded by Mfl248.
Subsystem: Sulfur Metabolism